Pathway: Biosynthesis of nucleotide sugars - Roseivirga spongicola
KEGG pathway rsr01250
Organism: Roseivirga spongicola (Prokaryotes > Bacteria > Bacteroidota > Roseivirga)
Genes are placed on KEGG's reference pathway by orthology. The organism may not use every step.
Class: Pathway map

## ADP-LDmanHep biosynthesis, sedoheptulose-7P => ADP-LDmanHep (module M00064, complete in this genome)
1) Sedoheptulose 7-phosphate <=> D-glycero-beta-D-manno-Heptose 7-phosphate (R05645, EC 5.3.1.28). Catalysed by D-sedoheptulose 7-phosphate isomerase: lpcA (T7867_05030).
2) D-glycero-beta-D-manno-Heptose 7-phosphate => D-glycero-beta-D-manno-Heptose 1,7-bisphosphate. ATP + D-glycero-beta-D-manno-Heptose 7-phosphate <=> ADP + D-glycero-beta-D-manno-Heptose 1,7-bisphosphate (R05646, EC 2.7.1.167). Catalysed by D-glycero-beta-D-manno-heptose-7-phosphate kinase: T7867_05155.
3) D-glycero-beta-D-manno-Heptose 1,7-bisphosphate => D-glycero-beta-D-manno-Heptose 1-phosphate. D-glycero-beta-D-manno-Heptose 1,7-bisphosphate + H2O <=> D-glycero-beta-D-manno-Heptose 1-phosphate + Orthophosphate (R05647, EC 3.1.3.82). Catalysed by D-glycero-D-manno-heptose 1,7-bisphosphate phosphatase: T7867_00760.
4) D-glycero-beta-D-manno-Heptose 1-phosphate => ADP-D-glycero-beta-D-manno-heptose. ATP + D-glycero-beta-D-manno-Heptose 1-phosphate <=> Diphosphate + ADP-D-glycero-beta-D-manno-heptose (R05644, EC 2.7.7.70). Catalysed by D-glycero-beta-D-manno-heptose 1-phosphate adenylyltransferase: rfaE2 (T7867_03350).
5) ADP-D-glycero-beta-D-manno-heptose <=> ADP-L-glycero-beta-D-manno-heptose (R05176, EC 5.1.3.20). Catalysed by ADP-L-glycero-D-manno-heptose 6-epimerase: rfaD (T7867_09260).

## GDP-D-Rha4N biosynthesis, Fru-6P => GDP-D-Rha4N (module M01006, complete in this genome)
1) D-Fructose 6-phosphate <=> D-Mannose 6-phosphate. D-Mannose 6-phosphate <=> D-Fructose 6-phosphate (R00772, EC 5.3.1.8). Catalysed by mannose-6-phosphate isomerase: T7867_04645.
2) D-Mannose 6-phosphate <=> D-Mannose 1-phosphate (R01818, EC 5.4.2.8). Catalysed by phosphomannomutase: glmM (T7867_06100).
3) D-Mannose 1-phosphate => GDP-mannose. GTP + D-Mannose 1-phosphate <=> Diphosphate + GDP-mannose (R00885, EC 2.7.7.13). Catalysed by mannose-1-phosphate guanylyltransferase: T7867_08270.
4) GDP-mannose => GDP-4-dehydro-6-deoxy-D-mannose. GDP-mannose <=> GDP-4-dehydro-6-deoxy-D-mannose + H2O (R00888, EC 4.2.1.47). Catalysed by GDPmannose 4,6-dehydratase: gmd (T7867_07395).
5) GDP-4-dehydro-6-deoxy-D-mannose => GDP-4-amino-4,6-dideoxy-alpha-D-mannose. GDP-4-amino-4,6-dideoxy-alpha-D-mannose + 2-Oxoglutarate <=> GDP-4-dehydro-6-deoxy-D-mannose + L-Glutamate (R10460, EC 2.6.1.102). Catalysed by perosamine synthetase: T7867_07390.

## CMP-KDO biosynthesis, ribulose-5P => CMP-KDO (module M00063, complete in this genome)
1) D-Ribulose 5-phosphate => D-Arabinose 5-phosphate. D-Arabinose 5-phosphate <=> D-Ribulose 5-phosphate (R01530, EC 5.3.1.13). Catalysed by arabinose-5-phosphate isomerase: T7867_08265.
2) D-Arabinose 5-phosphate => 3-Deoxy-D-manno-octulosonate 8-phosphate. 3-Deoxy-D-manno-octulosonate 8-phosphate + Orthophosphate <=> Phosphoenolpyruvate + D-Arabinose 5-phosphate + H2O (R03254, EC 2.5.1.55). Catalysed by 2-dehydro-3-deoxyphosphooctonate aldolase (KDO 8-P synthase): kdsA (T7867_12925).
3) 3-Deoxy-D-manno-octulosonate 8-phosphate => 3-Deoxy-D-manno-octulosonate. 3-Deoxy-D-manno-octulosonate 8-phosphate + H2O <=> 3-Deoxy-D-manno-octulosonate + Orthophosphate (R03350, EC 3.1.3.45). Catalysed by 3-deoxy-D-manno-octulosonate 8-phosphate phosphatase (KDO 8-P phosphatase): T7867_12920.
4) 3-Deoxy-D-manno-octulosonate => CMP-3-deoxy-D-manno-octulosonate. CTP + 3-Deoxy-D-manno-octulosonate <=> Diphosphate + CMP-3-deoxy-D-manno-octulosonate (R03351, EC 2.7.7.38). Catalysed by 3-deoxy-manno-octulosonate cytidylyltransferase (CMP-KDO synthetase): kdsB (T7867_17640).

## dTDP-L-Rha biosynthesis, Glc-1P => dTDP-L-Rha (module M00793, complete in this genome)
1) D-Glucose 1-phosphate => dTDP-glucose. dTTP + D-Glucose 1-phosphate <=> Diphosphate + dTDP-glucose (R02328, EC 2.7.7.24). Catalysed by glucose-1-phosphate thymidylyltransferase: rfbA (T7867_07105).
2) dTDP-glucose => dTDP-4-oxo-6-deoxy-D-glucose. dTDP-glucose <=> dTDP-4-oxo-6-deoxy-D-glucose + H2O (R06513, EC 4.2.1.46). Catalysed by dTDP-glucose 4,6-dehydratase: rfbB (T7867_07110), T7867_07530.
3) dTDP-4-oxo-6-deoxy-D-glucose <=> dTDP-4-dehydro-beta-L-rhamnose (R06514, EC 5.1.3.13). Catalysed by dTDP-4-dehydrorhamnose 3,5-epimerase: rfbC (T7867_07675).
4) dTDP-4-dehydro-beta-L-rhamnose => dTDP-L-rhamnose. dTDP-L-rhamnose + NADP+ <=> dTDP-4-dehydro-beta-L-rhamnose + NADPH + H+ (R02777, EC 1.1.1.133). Catalysed by dTDP-4-dehydrorhamnose reductase: T7867_04975.

## CMP-KDN biosynthesis, Man-6P => CMP-KDN (module M00954, complete in this genome)
1) D-Mannose 6-phosphate => 3-Deoxy-D-glycero-D-galacto-non-2-ulopyranosonate 9-phosphate. Phosphoenolpyruvate + D-Mannose 6-phosphate + H2O <=> 3-Deoxy-D-glycero-D-galacto-non-2-ulopyranosonate 9-phosphate + Orthophosphate (R11439, EC 2.5.1.132). Catalysed by 3-deoxy-D-glycero-D-galacto-nononate 9-phosphate synthase: T7867_12995.
2) 3-Deoxy-D-glycero-D-galacto-non-2-ulopyranosonate 9-phosphate => 3-Deoxy-D-glycero-D-galacto-non-2-ulopyranosonate. 3-Deoxy-D-glycero-D-galacto-non-2-ulopyranosonate 9-phosphate + H2O <=> 3-Deoxy-D-glycero-D-galacto-non-2-ulopyranosonate + Orthophosphate (R11440, EC 3.1.3.103). Catalysed by 3-deoxy-D-glycero-D-galacto-nononate 9-phosphatase: T7867_13005.
3) 3-Deoxy-D-glycero-D-galacto-non-2-ulopyranosonate => CMP-3-deoxy-D-glycero-D-galacto-non-2-ulopyranosonate. CTP + 3-Deoxy-D-glycero-D-galacto-non-2-ulopyranosonate <=> Diphosphate + CMP-3-deoxy-D-glycero-D-galacto-non-2-ulopyranosonate (R11441, EC 2.7.7.92). Catalysed by 3-deoxy-D-glycero-D-galacto-nononate cytidylyltransferase: T7867_12990.

## UDP-GlcA/GalA biosynthesis, UDP-Glc => UDP-GlcA => UDP-GalA (module M00999, complete in this genome)
1) UDP-glucose => UDP-glucuronate. UDP-glucose + H2O + 2 NAD+ <=> UDP-glucuronate + 2 NADH + 2 H+ (R00286, EC 1.1.1.22). Catalysed by UDPglucose 6-dehydrogenase: T7867_07535.
2) UDP-glucuronate <=> UDP-D-galacturonate (R01385, EC 5.1.3.6). Catalysed by UDP-glucuronate 4-epimerase: T7867_07350.

## UDP-MurNAc biosynthesis, Fru-6P => UDP-MurNAc (module M00995, partly present)
1) D-Fructose 6-phosphate => D-Glucosamine 6-phosphate. L-Glutamine + D-Fructose 6-phosphate <=> L-Glutamate + D-Glucosamine 6-phosphate (R00768, EC 2.6.1.16). Catalysed by glutamine---fructose-6-phosphate transaminase (isomerizing): glmS (T7867_03320).
2) D-Glucosamine 6-phosphate => alpha-D-Glucosamine 1-phosphate. Reaction R02060. No gene is listed for this step.
3) alpha-D-Glucosamine 1-phosphate => N-Acetyl-alpha-D-glucosamine 1-phosphate. Reaction R05332. No gene is listed for this step.
4) N-Acetyl-alpha-D-glucosamine 1-phosphate => UDP-N-acetyl-alpha-D-glucosamine. Reaction R00416. No gene is listed for this step.
5) UDP-N-acetyl-alpha-D-glucosamine => UDP-N-acetyl-3-(1-carboxyvinyl)-D-glucosamine. Phosphoenolpyruvate + UDP-N-acetyl-alpha-D-glucosamine <=> UDP-N-acetyl-3-(1-carboxyvinyl)-D-glucosamine + Orthophosphate (R00660, EC 2.5.1.7). Catalysed by UDP-N-acetylglucosamine 1-carboxyvinyltransferase: murA (T7867_09920).
6) UDP-N-acetyl-3-(1-carboxyvinyl)-D-glucosamine => UDP-N-acetylmuramate. UDP-N-acetylmuramate + NAD+ <=> UDP-N-acetyl-3-(1-carboxyvinyl)-D-glucosamine + NADH + H+ (R03191, EC 1.3.1.98). Catalysed by UDP-N-acetylmuramate dehydrogenase: murB (T7867_14275). Alternatively: UDP-N-acetylmuramate + NADP+ <=> UDP-N-acetyl-3-(1-carboxyvinyl)-D-glucosamine + NADPH + H+ (R03192, EC 1.3.1.98). Catalysed by UDP-N-acetylmuramate dehydrogenase: murB.

## UDP-Glc biosynthesis, Glc => UDP-Glc (module M00549, partly present)
1) alpha-D-Glucose => alpha-D-Glucose 6-phosphate. ATP + alpha-D-Glucose <=> ADP + alpha-D-Glucose 6-phosphate (R01786, EC 2.7.1.2). Catalysed by glucokinase: T7867_03010. Alternatively: Polyphosphate + alpha-D-Glucose <=> Polyphosphate + alpha-D-Glucose 6-phosphate (R02189, EC 2.7.1.63). Catalysed by polyphosphate glucokinase: T7867_19015.
2) alpha-D-Glucose 6-phosphate => D-Glucose 1-phosphate. D-Glucose 1-phosphate <=> alpha-D-Glucose 6-phosphate (R00959, EC 5.4.2.2). Catalysed by phosphoglucomutase: T7867_14285.
3) D-Glucose 1-phosphate => UDP-glucose. Reaction R00289. No gene is listed for this step.

## GDP-DDmanHep biosynthesis, sedoheptulose-7P => GDP-DDmanHep (module M01028, partly present)
1) Sedoheptulose 7-phosphate <=> D-glycero-alpha-D-manno-Heptose 7-phosphate (R09769, EC 5.3.1.28). Catalysed by D-sedoheptulose 7-phosphate isomerase: lpcA.
2) D-glycero-alpha-D-manno-Heptose 7-phosphate => D-glycero-alpha-D-manno-Heptose 1,7-bisphosphate. Reaction R09770. No gene is listed for this step.
3) D-glycero-alpha-D-manno-Heptose 1,7-bisphosphate => D-glycero-alpha-D-manno-Heptose 1-phosphate. D-glycero-alpha-D-manno-Heptose 1,7-bisphosphate + H2O <=> D-glycero-alpha-D-manno-Heptose 1-phosphate + Orthophosphate (R09771, EC 3.1.3.83). Catalysed by D-glycero-D-manno-heptose 1,7-bisphosphate phosphatase: T7867_00760.
4) D-glycero-alpha-D-manno-Heptose 1-phosphate => GDP-D-glycero-alpha-D-manno-heptose. Reaction R09772. No gene is listed for this step.

## UDP-GalNAcA biosynthesis, UDP-GlcNAc => UDP-GalNAcA (module M01036, partly present)
1) UDP-N-acetyl-alpha-D-glucosamine => UDP-N-acetyl-2-amino-2-deoxy-D-glucuronate. UDP-N-acetyl-alpha-D-glucosamine + 2 NAD+ + H2O <=> UDP-N-acetyl-2-amino-2-deoxy-D-glucuronate + 2 NADH + 2 H+ (R00421, EC 1.1.1.136). Catalysed by UDP-N-acetyl-D-glucosamine/UDP-N-acetyl-D-galactosamine dehydrogenase: T7867_07345.
2) UDP-N-acetyl-2-amino-2-deoxy-D-glucuronate <=> UDP-N-acetyl-D-galactosaminuronic acid. Reaction R08706. No gene is listed for this step.
3) From the substrate of step 1: UDP-N-acetyl-alpha-D-glucosamine <=> UDP-N-acetyl-D-galactosamine. Reaction R00418. No gene is listed for this step.
4) UDP-N-acetyl-D-galactosamine => UDP-N-acetyl-D-galactosaminuronic acid. UDP-N-acetyl-D-galactosamine + 2 NAD+ + H2O <=> UDP-N-acetyl-D-galactosaminuronic acid + 2 NADH + 2 H+ (R06894, EC 1.1.1.-). Catalysed by UDP-N-acetyl-D-glucosamine/UDP-N-acetyl-D-galactosamine dehydrogenase: T7867_07345.

## CMP-Leg5Ac7Ac biosynthesis, UDP-BacNAc4NAc => CMP-Leg5Ac7Ac (module M01011, partly present)
1) UDP-N,N'-diacetylbacillosamine => 2,4-Diacetamido-2,4,6-trideoxy-D-mannopyranose. Reaction R10187. No gene is listed for this step.
2) 2,4-Diacetamido-2,4,6-trideoxy-D-mannopyranose => N,N'-Diacetyllegionaminate. 2,4-Diacetamido-2,4,6-trideoxy-D-mannopyranose + Phosphoenolpyruvate + H2O <=> N,N'-Diacetyllegionaminate + Orthophosphate (R10304, EC 2.5.1.101). Catalysed by N,N'-diacetyllegionaminate synthase: T7867_07380.
3) N,N'-Diacetyllegionaminate => CMP-N,N'-diacetyllegionaminate. CTP + N,N'-Diacetyllegionaminate <=> CMP-N,N'-diacetyllegionaminate + Diphosphate (R10182, EC 2.7.7.82). Catalysed by CMP-N,N'-diacetyllegionaminic acid synthase: T7867_07400.

## Further reactions
UDP-2-acetamido-2-deoxy-alpha-D-ribo-hex-3-uluronate => UDP-2-acetamido-3-amino-2,3-dideoxy-alpha-D-glucuronate. UDP-2-acetamido-2-deoxy-alpha-D-ribo-hex-3-uluronate + L-Glutamate <=> UDP-2-acetamido-3-amino-2,3-dideoxy-alpha-D-glucuronate + 2-Oxoglutarate (R10141, EC 2.6.1.98). Catalysed by UDP-2-acetamido-2-deoxy-ribo-hexuluronate aminotransferase: T7867_07360.
1,6-Anhydro-N-acetyl-beta-muramate => N-Acetylmuramic acid 6-phosphate. ATP + 1,6-Anhydro-N-acetyl-beta-muramate + H2O <=> ADP + N-Acetylmuramic acid 6-phosphate (R12755, EC 2.7.1.170). Catalysed by anhydro-N-acetylmuramic acid kinase: T7867_05470.
dTDP-4-oxo-6-deoxy-D-glucose => dTDP-4-amino-4,6-dideoxy-D-galactose. dTDP-4-amino-4,6-dideoxy-D-galactose + 2-Oxoglutarate <=> dTDP-4-oxo-6-deoxy-D-glucose + L-Glutamate (R04438, EC 2.6.1.59). Catalysed by dTDP-4-amino-4,6-dideoxygalactose transaminase: rffA (T7867_12955).
UDP-N-acetyl-alpha-D-glucosamine <=> UDP-N-acetyl-D-mannosamine (R00420, EC 5.1.3.14). Catalysed by UDP-N-acetylglucosamine 2-epimerase (non-hydrolysing): wecB (T7867_11860).
UDP-glucose <=> UDP-alpha-D-galactose (R00291, EC 5.1.3.2). Catalysed by UDP-glucose 4-epimerase: T7867_07465, galE (T7867_07540).
alpha-D-Glucose 6-phosphate <=> D-Fructose 6-phosphate (R13199, EC 5.3.1.9). Catalysed by glucose-6-phosphate isomerase: pgi (T7867_04650).
D-Fructose => D-Fructose 6-phosphate. ATP + D-Fructose <=> ADP + D-Fructose 6-phosphate (R00760, EC 2.7.1.4). Catalysed by fructokinase: T7867_06760.

## Modules complete in this genome
CMP-KDO biosynthesis, ribulose-5P => CMP-KDO (M00063)
ADP-LDmanHep biosynthesis, sedoheptulose-7P => ADP-LDmanHep (M00064)
dTDP-L-Rha biosynthesis, Glc-1P => dTDP-L-Rha (M00793)
CMP-KDN biosynthesis, Man-6P => CMP-KDN (M00954)
UDP-GlcA/GalA biosynthesis, UDP-Glc => UDP-GlcA => UDP-GalA (M00999)
GDP-D-Rha4N biosynthesis, Fru-6P => GDP-D-Rha4N (M01006)
GDP-Man biosynthesis, Fru-6P => GDP-Man (M01000)
